Pathway: Metabolic pathways - Streptomyces sp. Go40/10 (part 5 of 6)
KEGG pathway stgo01100
Organism: Streptomyces sp. Go40/10 (Prokaryotes > Bacteria > Actinomycetota > Streptomyces)
Projected from a reference pathway through KEGG orthologs, so not all of it need apply to this organism.
Only part of this genome's gene assignments is listed here.

Further reactions
Acetate <=> Acetyl-CoA. ATP + Acetate + CoA <=> ADP + Acetyl-CoA + Orthophosphate (R00229, EC 6.2.1.13). Catalysed by acetate---CoA ligase (ADP-forming): KBP30_23205.
Acetate <=> Acetyl adenylate. ATP + Acetate <=> Diphosphate + Acetyl adenylate (R00316, EC 6.2.1.1). Catalysed by acetyl-CoA synthetase: KBP30_10190, acs.
Acetyl adenylate <=> Acetyl-CoA. Acetyl adenylate + CoA <=> AMP + Acetyl-CoA (R00236, EC 6.2.1.1). Catalysed by acetyl-CoA synthetase: KBP30_10190, acs.
Acetaldehyde <=> Acetate. Acetaldehyde + NAD+ + H2O <=> Acetate + NADH + H+ (R00710, EC 1.2.1.3). Catalysed by aldehyde dehydrogenase (NAD+): KBP30_16475, KBP30_18920, KBP30_27865, KBP30_31565, KBP30_37115.
Acetaldehyde <=> Acetate. Acetaldehyde + NADP+ + H2O <=> Acetate + NADPH + H+ (R00711, EC 1.2.1.-). Catalysed by aldehyde dehydrogenase: KBP30_34505.
Acetyl phosphate <=> Acetate. Acetyl phosphate + H2O <=> Acetate + Orthophosphate (R00317, EC 3.6.1.7). Catalysed by acylphosphatase: KBP30_12950.
Pyruvate <=> (S)-Lactate. (S)-Lactate + NAD+ <=> Pyruvate + NADH + H+ (R00703, EC 1.1.1.27). Catalysed by L-lactate dehydrogenase: KBP30_00545.
Pyruvate <=> (R)-Lactate. (R)-Lactate + NAD+ <=> Pyruvate + NADH + H+ (R00704, EC 1.1.1.28). Catalysed by D-lactate dehydrogenase: KBP30_03610.
L-Cysteate <=> 3-Sulfopyruvate. L-Cysteate + 2-Oxoglutarate <=> 3-Sulfopyruvate + L-Glutamate (R02433, EC 2.6.1.1). Catalysed by aspartate aminotransferase: KBP30_09645, KBP30_17615.
D-Cysteine <=> Pyruvate. D-Cysteine + H2O <=> Hydrogen sulfide + Ammonia + Pyruvate (R01874, EC 4.4.1.15). Catalysed by D-cysteine desulfhydrase: KBP30_06005.
Pyruvate <=> Acetate. Pyruvate + Ubiquinone + H2O <=> Acetate + Ubiquinol + CO2 (R03145, EC 1.2.5.1). Catalysed by pyruvate dehydrogenase (quinone): KBP30_08335, KBP30_10320, KBP30_38150.
3-Sulfinylpyruvate <=> 3-Sulfino-L-alanine. 3-Sulfino-L-alanine + 2-Oxoglutarate <=> 3-Sulfinylpyruvate + L-Glutamate (R02619, EC 2.6.1.1). Catalysed by aspartate aminotransferase: KBP30_09645, KBP30_17615.
L-Cysteine + [Enzyme]-cysteine <=> [Enzyme]-S-sulfanylcysteine. [Enzyme]-cysteine + L-Cysteine <=> [Enzyme]-S-sulfanylcysteine + L-Alanine (R07460, EC 2.8.1.7). Catalysed by cysteine desulfurase: KBP30_13520, KBP30_28940.
3-Sulfino-L-alanine <=> Hypotaurine. 3-Sulfino-L-alanine <=> Hypotaurine + CO2 (R02466, EC 4.1.1.15). Catalysed by glutamate decarboxylase: KBP30_18905.
Taurine <=> L-Cysteate. L-Cysteate <=> Taurine + CO2 (R01682, EC 4.1.1.15). Catalysed by glutamate decarboxylase: KBP30_18905.
Taurine <=> Sulfoacetaldehyde. Taurine + 2-Oxoglutarate <=> Sulfoacetaldehyde + L-Glutamate (R01684, EC 2.6.1.55). Catalysed by taurine---2-oxoglutarate transaminase: KBP30_22250.
Mercaptopyruvate <=> L-Cysteine. L-Cysteine + 2-Oxoglutarate <=> Mercaptopyruvate + Glutamate (R00896, EC 2.6.1.1). Catalysed by aspartate aminotransferase: KBP30_09645, KBP30_17615.
Phosphoenolpyruvate <=> Pyruvate. Nucleoside triphosphate + Pyruvate <=> NDP + Phosphoenolpyruvate (R02320, EC 2.7.1.40). Catalysed by pyruvate kinase: pyk.
Enolpyruvoyl-2-diphospho-5'-guanosine <=> Dehydro coenzyme F420-0. Enolpyruvoyl-2-diphospho-5'-guanosine + 7,8-Didemethyl-8-hydroxy-5-deazariboflavin <=> GMP + Dehydro coenzyme F420-0 (R12648, EC 2.7.8.28). Catalysed by LPPG:FO 2-phospho-L-lactate transferase: cofD.
Oxaloacetate <=> L-Aspartate. L-Aspartate + H2O + Oxygen <=> Oxaloacetate + Ammonia + Hydrogen peroxide (R00357, EC 1.4.3.16). Catalysed by L-aspartate oxidase: KBP30_18750.
2-Oxoglutarate <=> Succinyl-CoA. 2-Oxoglutarate + CoA + NAD+ <=> Succinyl-CoA + CO2 + NADH + H+ (R08549, EC 1.2.1.105). Catalysed by dihydrolipoyl dehydrogenase: lpdA; multifunctional 2-oxoglutarate metabolism enzyme: KBP30_14840.
D-Glutamate <=> D-Glutamine. D-Glutamine + H2O <=> D-Glutamate + Ammonia (R01579, EC 3.5.1.2). Catalysed by glutaminase: KBP30_36490; phosphoribosylformylglycinamidine synthase subunit PurQ / glutaminase: purQ.
2-Methylpropanoyl-CoA <=> 2-Methylprop-2-enoyl-CoA. 2-Methylpropanoyl-CoA + Acceptor <=> 2-Methylprop-2-enoyl-CoA + Reduced acceptor (R02661, EC 1.3.8.7). Catalysed by acyl-CoA dehydrogenase: KBP30_03075.
2-Methylprop-2-enoyl-CoA <=> (S)-3-Hydroxyisobutyryl-CoA. 2-Methylprop-2-enoyl-CoA + H2O <=> (S)-3-Hydroxyisobutyryl-CoA (R04224, EC 4.2.1.17). Catalysed by enoyl-CoA hydratase: KBP30_13680; 3-hydroxyacyl-CoA dehydrogenase / enoyl-CoA hydratase / 3-hydroxybutyryl-CoA epimerase: KBP30_07695.
(S)-Methylmalonate semialdehyde <=> Propanoyl-CoA. (S)-Methylmalonate semialdehyde + CoA + NAD+ <=> Propanoyl-CoA + CO2 + NADH + H+ (R00935, EC 1.2.1.27). Catalysed by malonate-semialdehyde dehydrogenase (acetylating) / methylmalonate-semialdehyde dehydrogenase: mmsA.
(S)-Methylmalonate semialdehyde <=> Methylmalonate. (S)-Methylmalonate semialdehyde + NAD+ + H2O <=> Methylmalonate + NADH + H+ (R03869, EC 1.2.1.3). Catalysed by aldehyde dehydrogenase (NAD+): KBP30_16475, KBP30_18920, KBP30_27865, KBP30_31565, KBP30_37115.
(S)-Methylmalonate semialdehyde <=> L-3-Aminoisobutanoate. L-3-Aminoisobutanoate + 2-Oxoglutarate <=> (S)-Methylmalonate semialdehyde + L-Glutamate (R04188, EC 2.6.1.22). Catalysed by 4-aminobutyrate aminotransferase / (S)-3-amino-2-methylpropionate transaminase / 5-aminovalerate transaminase: gabT.
2-Methylpropanoyl-CoA <=> [Dihydrolipoyllysine-residue (2-methylpropanoyl)transferase] S-(2-methylpropanoyl)dihydrolipoyllysine. 2-Methylpropanoyl-CoA + Enzyme N6-(dihydrolipoyl)lysine <=> CoA + [Dihydrolipoyllysine-residue (2-methylpropanoyl)transferase] S-(2-methylpropanoyl)dihydrolipoyllysine (R02662, EC 2.3.1.168). Catalysed by 2-oxoisovalerate dehydrogenase E2 component (dihydrolipoyl transacylase): KBP30_21425, KBP30_21485.
2-Phenylacetamide <=> Phenylacetic acid. 2-Phenylacetamide + H2O <=> Phenylacetic acid + Ammonia (R02540, EC 3.5.1.4). Catalysed by amidase: KBP30_06225, KBP30_06530, KBP30_38725.
L-Phenylalanine <=> 2-Phenylacetamide. L-Phenylalanine + Oxygen <=> 2-Phenylacetamide + CO2 (R00698, EC 1.11.1.21). Catalysed by catalase-peroxidase: katG (KBP30_04745), katG (KBP30_06675).
4-Hydroxyphenylacetate <=> 3,4-Dihydroxyphenylacetate. 4-Hydroxyphenylacetate + Oxygen + NADH + H+ <=> 3,4-Dihydroxyphenylacetate + NAD+ + H2O (R02698, EC 1.14.14.9). Catalysed by anthranilate 3-monooxygenase (FAD) / 4-hydroxyphenylacetate 3-monooxygenase: KBP30_11445.
Mandelonitrile <=> Prunasin. Prunasin + H2O <=> Mandelonitrile + D-Glucose (R02558, EC 3.2.1.21). Catalysed by beta-glucosidase: KBP30_08110.
Prunasin <=> Amygdalin. Prunasin + D-Glucose <=> Amygdalin + H2O (R02985, EC 3.2.1.21). Catalysed by beta-glucosidase: KBP30_08110.
Quercetin <=> Isoquercitrin. Isoquercitrin + H2O <=> Quercetin + beta-D-Glucose (R13065, EC 3.2.1.21). Catalysed by beta-glucosidase: KBP30_08110.
4-Coumaryl alcohol <=> p-Hydroxyphenyl lignin (R04007, EC 1.11.1.21). Catalysed by catalase-peroxidase: katG.
Coniferyl alcohol <=> Guaiacyl lignin (R02596, EC 1.11.1.21). Catalysed by catalase-peroxidase: katG.
Sinapyl alcohol <=> Syringyl lignin (R03919, EC 1.11.1.21). Catalysed by catalase-peroxidase: katG.
Itaconate <=> Itaconyl-CoA. ATP + Itaconate + CoA <=> ADP + Orthophosphate + Itaconyl-CoA (R02404, EC 6.2.1.5). Catalysed by succinyl-CoA synthetase alpha subunit: sucD; succinyl-CoA synthetase beta subunit: sucC.
2-Deoxy-5-keto-D-gluconic acid 6-phosphate <=> 2-Deoxy-5-keto-D-gluconic acid. 2-Deoxy-5-keto-D-gluconic acid + ATP <=> 2-Deoxy-5-keto-D-gluconic acid 6-phosphate + ADP (R05661, EC 2.7.1.92). Catalysed by 5-dehydro-2-deoxygluconokinase: iolC (KBP30_25875).
D-Fructose 6-phosphate <=> D-Fructose 1,6-bisphosphate. Diphosphate + D-Fructose 6-phosphate <=> Orthophosphate + D-Fructose 1,6-bisphosphate (R00764, EC 2.7.1.90). Catalysed by ATP-dependent phosphofructokinase / diphosphate-dependent phosphofructokinase: KBP30_13860, KBP30_29115, KBP30_34330.
GDP <=> GTP. GTP + Pyruvate <=> GDP + Phosphoenolpyruvate (R00430, EC 2.7.1.40). Catalysed by pyruvate kinase: pyk.
Guanine <=> GMP. GMP + Diphosphate <=> Guanine + 5-Phospho-alpha-D-ribose 1-diphosphate (R01229, EC 2.4.2.8). Catalysed by hypoxanthine phosphoribosyltransferase: hpt (KBP30_18860).
Xanthine <=> Xanthosine 5'-phosphate. Xanthosine 5'-phosphate + Diphosphate <=> Xanthine + 5-Phospho-alpha-D-ribose 1-diphosphate (R02142, EC 2.4.2.8). Catalysed by hypoxanthine phosphoribosyltransferase: hpt.
Xanthosine 5'-phosphate <=> Xanthosine. Xanthosine 5'-phosphate + H2O <=> Xanthosine + Orthophosphate (R02719, EC 3.1.3.5). Catalysed by 5'-nucleotidase: KBP30_25290.
dGTP <=> dGMP. dGTP + H2O <=> dGMP + Diphosphate (R01855, EC 3.6.1.-). Catalysed by XTP/dITP diphosphohydrolase: rdgB (KBP30_25145).
Deoxyguanosine <=> dGMP. dGMP + H2O <=> Deoxyguanosine + Orthophosphate (R01968, EC 3.1.3.5). Catalysed by 5'-nucleotidase: KBP30_25290.
Tetrahydrofolate <=> 10-Formyltetrahydrofolate. 10-Formyltetrahydrofolate + H2O <=> Formate + Tetrahydrofolate (R00944, EC 3.5.1.10). Catalysed by formyltetrahydrofolate deformylase: purU (KBP30_23095).
Tetrahydrofolate <=> 10-Formyltetrahydrofolate. L-Methionyl-tRNA + 10-Formyltetrahydrofolate <=> Tetrahydrofolate + N-Formylmethionyl-tRNA (R03940, EC 2.1.2.9). Catalysed by methionyl-tRNA formyltransferase: fmt (KBP30_32965).
Tetrahydrofolate <=> 5,10-Methenyltetrahydrofolate. 5'-Phosphoribosylglycinamide + 5,10-Methenyltetrahydrofolate + H2O <=> 5'-Phosphoribosyl-N-formylglycinamide + Tetrahydrofolate (R04326, EC 2.1.2.2). Catalysed by phosphoribosylglycinamide formyltransferase 1: purN.
dATP <=> dADP. dATP + Pyruvate <=> dADP + Phosphoenolpyruvate (R01138, EC 2.7.1.40). Catalysed by pyruvate kinase: pyk.
dADP <=> dAMP. ATP + dAMP <=> ADP + dADP (R01547, EC 2.7.4.3). Catalysed by adenylate kinase: KBP30_17380.
dAMP <=> Deoxyadenosine. dAMP + H2O <=> Deoxyadenosine + Orthophosphate (R02088, EC 3.1.3.5). Catalysed by 5'-nucleotidase: KBP30_25290.
Deoxyadenosine <=> Deoxyinosine. Deoxyadenosine + H2O <=> Deoxyinosine + Ammonia (R02556, EC 3.5.4.4). Catalysed by adenosine deaminase: KBP30_04260, KBP30_16530, KBP30_37145.
Dimethyl sulfone <=> Methanesulfonic acid. Dimethyl sulfone + 2 Reduced FMN + 2 Oxygen <=> Methanesulfonic acid + Formaldehyde + 2 FMN + 2 H2O (R10203, EC 1.14.14.35). Catalysed by dimethylsulfone monooxygenase: sfnG (KBP30_35635).
Cob(I)yrinate a,c diamide <=> Adenosyl cobyrinate a,c diamide. Cob(I)yrinate a,c diamide + ATP <=> Adenosyl cobyrinate a,c diamide + Triphosphate (R05220, EC 2.5.1.17). Catalysed by cob(I)alamin adenosyltransferase: cobO.
Hypoxanthine <=> Adenine. Adenine + H2O <=> Hypoxanthine + Ammonia (R01244, EC 3.5.4.2). Catalysed by adenine deaminase: KBP30_26845.
IMP <=> Hypoxanthine. IMP + Diphosphate <=> Hypoxanthine + 5-Phospho-alpha-D-ribose 1-diphosphate (R01132, EC 2.4.2.8). Catalysed by hypoxanthine phosphoribosyltransferase: hpt.
Dimethylallyl diphosphate <=> tRNA containing 6-isopentenyladenosine. Dimethylallyl diphosphate + tRNA adenine <=> Diphosphate + tRNA containing 6-isopentenyladenosine (R01122, EC 2.5.1.75). Catalysed by tRNA dimethylallyltransferase: miaA (KBP30_11975).
3-Methyl-2-oxobutanoic acid <=> L-Valine. L-Valine + Pyruvate <=> 3-Methyl-2-oxobutanoic acid + L-Alanine (R01215, EC 2.6.1.66). Catalysed by alanine-synthesizing transaminase: KBP30_10095, KBP30_16185.
3-Methyl-2-oxobutanoic acid <=> [Dihydrolipoyllysine-residue (2-methylpropanoyl)transferase] S-(2-methylpropanoyl)dihydrolipoyllysine. 3-Methyl-2-oxobutanoic acid + Enzyme N6-(lipoyl)lysine <=> [Dihydrolipoyllysine-residue (2-methylpropanoyl)transferase] S-(2-methylpropanoyl)dihydrolipoyllysine + CO2 (R01701, EC 1.2.4.4). Catalysed by 2-oxoisovalerate dehydrogenase E1 component subunit alpha: pdhA; 2-oxoisovalerate dehydrogenase E1 component subunit beta: KBP30_21420, KBP30_21480.
2-Oxobutanoate <=> 2-(alpha-Hydroxypropyl)thiamine diphosphate. 2-Oxobutanoate + Thiamin diphosphate <=> 2-(alpha-Hydroxypropyl)thiamine diphosphate + CO2 (R10996, EC 1.2.4.4). Catalysed by 2-oxoisovalerate dehydrogenase E1 component subunit alpha: pdhA; 2-oxoisovalerate dehydrogenase E1 component subunit beta: KBP30_21420, KBP30_21480.
2-(alpha-Hydroxypropyl)thiamine diphosphate <=> Enzyme N6-(S-propyldihydrolipoyl)lysine. 2-(alpha-Hydroxypropyl)thiamine diphosphate + Enzyme N6-(lipoyl)lysine <=> Enzyme N6-(S-propyldihydrolipoyl)lysine + Thiamin diphosphate (R10997, EC 1.2.4.4). Catalysed by 2-oxoisovalerate dehydrogenase E1 component subunit alpha: pdhA; 2-oxoisovalerate dehydrogenase E1 component subunit beta: KBP30_21420, KBP30_21480.
(S)-3-Methyl-2-oxopentanoic acid <=> [Dihydrolipoyllysine-residue (2-methylpropanoyl)transferase] S-(2-methylbutanoyl)dihydrolipoyllysine. (S)-3-Methyl-2-oxopentanoic acid + Enzyme N6-(lipoyl)lysine <=> [Dihydrolipoyllysine-residue (2-methylpropanoyl)transferase] S-(2-methylbutanoyl)dihydrolipoyllysine + CO2 (R04225, EC 1.2.4.4). Catalysed by 2-oxoisovalerate dehydrogenase E1 component subunit alpha: pdhA; 2-oxoisovalerate dehydrogenase E1 component subunit beta: KBP30_21420, KBP30_21480.
(S)-2-Methylbutanoyl-CoA <=> [Dihydrolipoyllysine-residue (2-methylpropanoyl)transferase] S-(2-methylbutanoyl)dihydrolipoyllysine. (S)-2-Methylbutanoyl-CoA + Enzyme N6-(dihydrolipoyl)lysine <=> CoA + [Dihydrolipoyllysine-residue (2-methylpropanoyl)transferase] S-(2-methylbutanoyl)dihydrolipoyllysine (R03174, EC 2.3.1.168). Catalysed by 2-oxoisovalerate dehydrogenase E2 component (dihydrolipoyl transacylase): KBP30_21425, KBP30_21485.
alpha-D-Glucose <=> D-Fructose (R00878, EC 5.3.1.5). Catalysed by xylose isomerase: xylA (KBP30_34540).
D-Fructose <=> D-Fructose 6-phosphate. ATP + D-Fructose <=> ADP + D-Fructose 6-phosphate (R00760, EC 2.7.1.4). Catalysed by fructokinase: KBP30_30060.
D-Fructose 1-phosphate <=> Glycerone phosphate. D-Fructose 1-phosphate <=> Glycerone phosphate + D-Glyceraldehyde (R02568, EC 4.1.2.13). Catalysed by fructose-bisphosphate aldolase, class II: fbaA, KBP30_35200.
D-Fructose 1-phosphate <=> D-Fructose 1,6-bisphosphate. ATP + D-Fructose 1-phosphate <=> ADP + D-Fructose 1,6-bisphosphate (R13203, EC 2.7.1.56). Catalysed by 1-phosphofructokinase: pfkB (KBP30_23610).
D-Fructose <=> D-Fructose 1-phosphate. Protein N(pi)-phospho-L-histidine + D-Fructose <=> Protein histidine + D-Fructose 1-phosphate (R03232, EC 2.7.1.202). Catalysed by fructose PTS system EIIBC or EIIC component: KBP30_23615.
alpha-D-Glucose <=> beta-D-Glucose (R01602, EC 5.1.3.3). Catalysed by aldose 1-epimerase: KBP30_22135, KBP30_27425, KBP30_27515.
beta-D-Glucose <=> beta-D-Glucose 6-phosphate. ATP + beta-D-Glucose <=> ADP + beta-D-Glucose 6-phosphate (R01600, EC 2.7.1.2). Catalysed by glucokinase: KBP30_09760, KBP30_22590, KBP30_29080, KBP30_35030.
beta-D-Glucose <=> beta-D-Glucose 6-phosphate. Polyphosphate + beta-D-Glucose <=> Polyphosphate + beta-D-Glucose 6-phosphate (R02187, EC 2.7.1.63). Catalysed by polyphosphate glucokinase: KBP30_15865.
alpha-D-Glucose 6-phosphate <=> alpha-D-Glucose. Protein N(pi)-phospho-L-histidine + D-Glucose <=> Protein histidine + alpha-D-Glucose 6-phosphate (R02738, EC 2.7.1.199). Catalysed by sugar PTS system EIIA component: KBP30_33420.
CMP <=> Cytidine. CMP + H2O <=> Cytidine + Orthophosphate (R00511, EC 3.1.3.5). Catalysed by 5'-nucleotidase: KBP30_25290.
Uracil <=> Cytosine. Cytosine + H2O <=> Uracil + Ammonia (R00974, EC 3.5.4.1). Catalysed by cytosine/creatinine deaminase: KBP30_17680.
CDP <=> CMP. ATP + CMP <=> ADP + CDP (R00512, EC 2.7.4.25). Catalysed by CMP/dCMP kinase: cmk (KBP30_31300).
dCTP <=> dUTP. dCTP + H2O <=> dUTP + Ammonia (R02325, EC 3.5.4.13). Catalysed by dCTP deaminase: dcd (KBP30_22015).
dUDP <=> dUMP. ATP + dUMP <=> ADP + dUDP (R02098, EC 2.7.4.9). Catalysed by dTMP kinase: tmk.
L-Lysine <=> (3S)-3,6-Diaminohexanoate (R00461, EC 5.4.3.2). Catalysed by lysine 2,3-aminomutase: KBP30_03735.
D-Proline <=> 1-Pyrroline-2-carboxylate. D-Proline + Oxygen <=> 1-Pyrroline-2-carboxylate + Hydrogen peroxide (R02894, EC 1.4.3.3). Catalysed by D-amino-acid oxidase: KBP30_07660.
Cadaverine <=> 5-Aminopentanal. Cadaverine + H2O + Oxygen <=> 5-Aminopentanal + Ammonia + Hydrogen peroxide (R06740, EC 1.4.3.21). Catalysed by primary-amine oxidase: KBP30_10680.
Chitin <=> N-Acetyl-D-glucosamine. Chitin + H2O <=> N-Acetyl-D-glucosamine + Chitin (R01206, EC 3.2.1.14). Catalysed by chitinase: KBP30_04875, KBP30_14090, KBP30_33140, KBP30_40580.
Chitin <=> Chitobiose. Chitin + H2O <=> Chitobiose + Chitin (R02334, EC 3.2.1.14). Catalysed by chitinase: KBP30_04875, KBP30_14090, KBP30_33140, KBP30_40580.
Chitobiose <=> N-Acetyl-D-glucosamine. Chitobiose + H2O <=> 2 N-Acetyl-D-glucosamine (R00022, EC 3.2.1.52). Catalysed by beta-N-acetylhexosaminidase: KBP30_11180, KBP30_25715; hexosaminidase: KBP30_16720, KBP30_24870, KBP30_25555.
Uroporphyrinogen I <=> Coproporphyrinogen I. Uroporphyrinogen I <=> Coproporphyrinogen I + 4 CO2 (R04972, EC 4.1.1.37). Catalysed by uroporphyrinogen decarboxylase: hemE.
Heme O <=> Heme A. Heme O + H2O + 2 Acceptor <=> Heme A + 2 Reduced acceptor (R07412, EC 1.17.99.9). Catalysed by heme a synthase: KBP30_30225.
Hydroxyproline <=> L-1-Pyrroline-3-hydroxy-5-carboxylate. Hydroxyproline + NAD+ <=> L-1-Pyrroline-3-hydroxy-5-carboxylate + NADH + H+ (R03291, EC 1.5.1.2). Catalysed by pyrroline-5-carboxylate reductase: proC.
Hydroxyproline <=> L-1-Pyrroline-3-hydroxy-5-carboxylate. Hydroxyproline + NADP+ <=> L-1-Pyrroline-3-hydroxy-5-carboxylate + NADPH + H+ (R03293, EC 1.5.1.2). Catalysed by pyrroline-5-carboxylate reductase: proC.
L-Proline <=> D-Proline (R01255, EC 5.1.1.4). Catalysed by proline racemase: KBP30_07090.
alpha-D-Ribose 1-phosphate <=> D-Ribose 5-phosphate (R01057, EC 5.4.2.2). Catalysed by phosphoglucomutase: pgm.
UMP <=> Uridine. UMP + H2O <=> Uridine + Orthophosphate (R00963, EC 3.1.3.5). Catalysed by 5'-nucleotidase: KBP30_25290.
UMP <=> Uracil. UMP + Diphosphate <=> Uracil + 5-Phospho-alpha-D-ribose 1-diphosphate (R00966, EC 2.4.2.9). Catalysed by uracil phosphoribosyltransferase: upp (KBP30_20175); pyrimidine operon attenuation protein / uracil phosphoribosyltransferase: pyrR (KBP30_32890).
Thiamin diphosphate <=> Thiamin monophosphate. Thiamin diphosphate + H2O <=> Thiamin monophosphate + Orthophosphate (R00615, EC 3.6.1.-). Catalysed by ribosome biogenesis GTPase / thiamine phosphate phosphatase: rsgA.
Thiamin diphosphate <=> Thiamin triphosphate. Thiamin diphosphate + ADP <=> Thiamin triphosphate + AMP (R11319, EC 2.7.4.3). Catalysed by adenylate kinase: KBP30_17380.
1-Phosphatidyl-D-myo-inositol <=> Inositol 1-phosphate. 1-Phosphatidyl-D-myo-inositol + H2O <=> Inositol 1-phosphate + 1,2-Diacyl-sn-glycerol (R03332, EC 3.1.4.3). Catalysed by phospholipase C: KBP30_07865.
Inositol 1-phosphate <=> myo-Inositol. Inositol 1-phosphate + H2O <=> myo-Inositol + Orthophosphate (R01185, EC 3.1.3.25). Catalysed by myo-inositol-1(or 4)-monophosphatase: KBP30_01120, KBP30_02940, KBP30_11660.
myo-Inositol <=> 2,4,6/3,5-Pentahydroxycyclohexanone. myo-Inositol + NAD+ <=> 2,4,6/3,5-Pentahydroxycyclohexanone + NADH + H+ (R01183, EC 1.1.1.18). Catalysed by myo-inositol 2-dehydrogenase / D-chiro-inositol 1-dehydrogenase: KBP30_07165, KBP30_09785, KBP30_37015.
2,4,6/3,5-Pentahydroxycyclohexanone <=> 3D-3,5/4-Trihydroxycyclohexane-1,2-dione. 2,4,6/3,5-Pentahydroxycyclohexanone <=> 3D-3,5/4-Trihydroxycyclohexane-1,2-dione + H2O (R02782, EC 4.2.1.44). Catalysed by inosose dehydratase: KBP30_07175.
3D-3,5/4-Trihydroxycyclohexane-1,2-dione <=> 5-Deoxy-D-glucuronate. 3D-3,5/4-Trihydroxycyclohexane-1,2-dione + H2O <=> 5-Deoxy-D-glucuronate (R08603, EC 3.7.1.22). Catalysed by 3D-(3,5/4)-trihydroxycyclohexane-1,2-dione acylhydrolase (decyclizing): iolD (KBP30_25890).
5-Deoxy-D-glucuronate <=> 2-Deoxy-5-keto-D-gluconic acid (R08503, EC 5.3.1.30). Catalysed by 5-deoxy-glucuronate isomerase: iolB (KBP30_25885).
Links Ubiquinol and Ubiquinone. 2 Ubiquinol + Oxygen + 4 H+ <=> 2 Ubiquinone + 2 H2O + 4 H+ (R11325, EC 7.1.1.7). Catalysed by cytochrome bd ubiquinol oxidase subunit I: KBP30_20570, KBP30_38100; cytochrome bd ubiquinol oxidase subunit II: cydB (KBP30_20565), KBP30_38095.
L-Homocysteine <=> L-Methionine. S-Methyl-L-methionine + L-Homocysteine <=> 2 L-Methionine (R11063, EC 2.1.1.10). Catalysed by homocysteine S-methyltransferase: mmuM (KBP30_10450).
meso-2,6-Diaminoheptanedioate <=> UDP-N-acetylmuramoyl-L-alanyl-gamma-D-glutamyl-meso-2,6-diaminopimelate. ATP + UDP-N-acetylmuramoyl-L-alanyl-D-glutamate + meso-2,6-Diaminoheptanedioate <=> ADP + Orthophosphate + UDP-N-acetylmuramoyl-L-alanyl-gamma-D-glutamyl-meso-2,6-diaminopimelate (R02788, EC 6.3.2.13). Catalysed by UDP-N-acetylmuramoyl-L-alanyl-D-glutamate--2,6-diaminopimelate ligase: KBP30_29285.
UDP-N-acetylmuramoyl-L-alanyl-D-glutamyl-6-carboxy-L-lysyl-D-alanyl-D-alanine <=> Undecaprenyl-diphospho-N-acetylmuramoyl-L-alanyl-D-glutamyl-meso-2,6-diaminopimeloyl-D-alanyl-D-alanine. UDP-N-acetylmuramoyl-L-alanyl-D-glutamyl-6-carboxy-L-lysyl-D-alanyl-D-alanine + di-trans,poly-cis-Undecaprenyl phosphate <=> UMP + Undecaprenyl-diphospho-N-acetylmuramoyl-L-alanyl-D-glutamyl-meso-2,6-diaminopimeloyl-D-alanyl-D-alanine (R05630, EC 2.7.8.13). Catalysed by phospho-N-acetylmuramoyl-pentapeptide-transferase: mraY (KBP30_29295).
Undecaprenyl-diphospho-N-acetylmuramoyl-L-alanyl-D-glutamyl-meso-2,6-diaminopimeloyl-D-alanyl-D-alanine <=> Undecaprenyl-diphospho-N-acetylmuramoyl-(N-acetylglucosamine)-L-alanyl-D-glutamyl-meso-2,6-diaminopimeloyl-D-alanyl-D-alanine. Undecaprenyl-diphospho-N-acetylmuramoyl-L-alanyl-D-glutamyl-meso-2,6-diaminopimeloyl-D-alanyl-D-alanine + UDP-N-acetyl-alpha-D-glucosamine <=> Undecaprenyl-diphospho-N-acetylmuramoyl-(N-acetylglucosamine)-L-alanyl-D-glutamyl-meso-2,6-diaminopimeloyl-D-alanyl-D-alanine + UDP (R05032, EC 2.4.1.227). Catalysed by UDP-N-acetylglucosamine--N-acetylmuramyl-(pentapeptide) pyrophosphoryl-undecaprenol N-acetylglucosamine transferase: murG (KBP30_29310).
Sucrose <=> D-Glucose + D-Fructose. Sucrose + H2O <=> D-Fructose + D-Glucose (R00801, EC 3.2.1.20). Catalysed by alpha-glucosidase: KBP30_02805, KBP30_07875, KBP30_30160.
alpha,alpha-Trehalose <=> D-Glucose. alpha,alpha-Trehalose + Orthophosphate <=> D-Glucose + beta-D-Glucose 1-phosphate (R02727, EC 2.4.1.64). Catalysed by alpha,alpha-trehalose phosphorylase: KBP30_05190.
alpha,alpha'-Trehalose 6-phosphate <=> alpha,alpha-Trehalose. alpha,alpha'-Trehalose 6-phosphate + H2O <=> alpha,alpha-Trehalose + Orthophosphate (R02778, EC 3.1.3.12). Catalysed by trehalose 6-phosphate phosphatase: otsB (KBP30_22605).
Cellulose <=> Cellobiose. Cellulose + H2O <=> Cellulose + Cellobiose (R02886, EC 3.2.1.91). Catalysed by cellulose 1,4-beta-cellobiosidase: KBP30_08240.
Cellobiose <=> D-Glucose. Cellobiose + H2O <=> 2 D-Glucose (R00306, EC 3.2.1.21). Catalysed by beta-glucosidase: KBP30_08110.
Cellulose <=> Cellodextrin. Cellulose + H2O <=> Cellulose + Cellodextrin (R11307, EC 3.2.1.4). Catalysed by endoglucanase: KBP30_03215, KBP30_08245, KBP30_35835, KBP30_35840, KBP30_38220.
Cellodextrin <=> Cellobiose. Cellodextrin + (n-2) H2O <=> (n-2) D-Glucose + Cellobiose (R02887, EC 3.2.1.21). Catalysed by beta-glucosidase: KBP30_08110.
Cellodextrin <=> Cellobiose (R11308, EC 3.2.1.4, 3.2.1.91). Catalysed by endoglucanase: KBP30_03215, KBP30_08245, KBP30_35835, KBP30_35840, KBP30_38220; cellulose 1,4-beta-cellobiosidase: KBP30_08240.
beta-D-Glucoside <=> D-Glucose. beta-D-Glucoside + H2O <=> D-Glucose + ROH (R03527, EC 3.2.1.21). Catalysed by beta-glucosidase: KBP30_08110.
D-Glucuronolactone <=> D-Glucarate. D-Glucuronolactone + NAD+ + 2 H2O <=> D-Glucarate + NADH + H+ (R02957, EC 1.2.1.3). Catalysed by aldehyde dehydrogenase (NAD+): KBP30_16475, KBP30_18920, KBP30_27865, KBP30_31565, KBP30_37115.
L-Xylulose <=> L-Xylulose 1-phosphate. ATP + L-Xylulose <=> ADP + L-Xylulose 1-phosphate (R01902, EC 2.7.1.5). Catalysed by rhamnulokinase: KBP30_05945.
O-Succinyl-L-homoserine <=> 2-Oxobutanoate. O-Succinyl-L-homoserine + H2O <=> 2-Oxobutanoate + Succinate + Ammonia (R00999, EC 2.5.1.48). Catalysed by cystathionine gamma-synthase: KBP30_16285.
O-Succinyl-L-homoserine <=> L-Homocysteine. O-Succinyl-L-homoserine + Hydrogen sulfide <=> L-Homocysteine + Succinate (R01288, EC 2.5.1.48). Catalysed by cystathionine gamma-synthase: KBP30_16285.
Indole-3-acetaldehyde <=> Indole-3-acetate. Indole-3-acetaldehyde + NAD+ + H2O <=> Indole-3-acetate + NADH + H+ (R02678, EC 1.2.1.3). Catalysed by aldehyde dehydrogenase (NAD+): KBP30_16475, KBP30_18920, KBP30_27865, KBP30_31565, KBP30_37115.
(Indol-3-yl)acetamide <=> Indole-3-acetate. (Indol-3-yl)acetamide + H2O <=> Indole-3-acetate + Ammonia (R03096, EC 3.5.1.4). Catalysed by amidase: KBP30_06225, KBP30_06530, KBP30_38725.
L-Formylkynurenine <=> Formylanthranilate. L-Formylkynurenine + H2O <=> Formylanthranilate + L-Alanine (R03936, EC 3.7.1.3). Catalysed by kynureninase: kynU.
Anthranilate <=> L-Kynurenine. L-Kynurenine + H2O <=> Anthranilate + L-Alanine (R00987, EC 3.7.1.3). Catalysed by kynureninase: kynU.
Anthranilate <=> 3-Hydroxyanthranilate. Anthranilate + FADH2 + Oxygen <=> 3-Hydroxyanthranilate + FAD + H2O (R09517, EC 1.14.14.8). Catalysed by anthranilate 3-monooxygenase (FAD) / 4-hydroxyphenylacetate 3-monooxygenase: KBP30_11445.
2-Aminophenol <=> 2-Aminophenoxazin-3-one. 4 2-Aminophenol + 3 Oxygen <=> 2 2-Aminophenoxazin-3-one + 6 H2O (R00074, EC 1.10.3.4). Catalysed by o-aminophenol oxidase: KBP30_10755.
3-Hydroxyanthranilate <=> Cinnavalininate. 2 3-Hydroxyanthranilate + 4 Oxygen <=> Cinnavalininate + 2 Superoxide + 2 Hydrogen peroxide + 2 H+ (R02670, EC 1.11.1.21, 1.11.1.6). Catalysed by catalase: KBP30_04815, KBP30_10160, KBP30_15175; catalase-peroxidase: katG.
Nicotinate D-ribonucleotide <=> Deamino-NAD+. Deamino-NAD+ + H2O <=> AMP + Nicotinate D-ribonucleotide (R03004, EC 3.6.1.22). Catalysed by NAD+ diphosphatase: nudC (KBP30_15295).
Nicotinate D-ribonucleotide <=> Nicotinate D-ribonucleoside. Nicotinate D-ribonucleotide + H2O <=> Nicotinate D-ribonucleoside + Orthophosphate (R03346, EC 3.1.3.5). Catalysed by 5'-nucleotidase: KBP30_25290.
dGDP <=> dGTP. dGTP + Pyruvate <=> dGDP + Phosphoenolpyruvate (R01858, EC 2.7.1.40). Catalysed by pyruvate kinase: pyk.
dGDP <=> dGMP. ATP + dGMP <=> ADP + dGDP (R02090, EC 2.7.4.8). Catalysed by guanylate kinase: gmk.
dCDP <=> dCMP. ATP + dCMP <=> ADP + dCDP (R01665, EC 2.7.4.25). Catalysed by CMP/dCMP kinase: cmk.
Links Enzyme N6-(lipoyl)lysine + 4-Methyl-2-oxopentanoate and [Dihydrolipoyllysine-residue (2-methylpropanoyl)transferase] S-(3-methylbutanoyl)dihydrolipoyllysine. 4-Methyl-2-oxopentanoate + Enzyme N6-(lipoyl)lysine <=> [Dihydrolipoyllysine-residue (2-methylpropanoyl)transferase] S-(3-methylbutanoyl)dihydrolipoyllysine + CO2 (R01702, EC 1.2.4.4). Catalysed by 2-oxoisovalerate dehydrogenase E1 component subunit alpha: pdhA; 2-oxoisovalerate dehydrogenase E1 component subunit beta: KBP30_21420, KBP30_21480.
GDP-mannose <=> GDP-D-mannuronate. GDP-mannose + H2O + 2 NAD+ <=> GDP-D-mannuronate + 2 NADH + 2 H+ (R00880, EC 1.1.1.132). Catalysed by GDP-mannose 6-dehydrogenase: KBP30_35970.
L-Alanine <=> Pyruvate. L-Alanine + NAD+ + H2O <=> Pyruvate + Ammonia + NADH + H+ (R00396, EC 1.4.1.1). Catalysed by alanine dehydrogenase: ald (KBP30_31240).
L-Alanine <=> D-Alanine (R00401, EC 5.1.1.1). Catalysed by alanine racemase: alr (KBP30_17285), alr (KBP30_23450).
Formyl-CoA + Oxalate <=> Oxalyl-CoA + Formate. Formyl-CoA + Oxalate <=> Formate + Oxalyl-CoA (R07290, EC 2.8.3.16). Catalysed by formyl-CoA transferase: frc (KBP30_08150).
4-Guanidinobutanamide <=> 4-Guanidinobutanoate. 4-Guanidinobutanamide + H2O <=> 4-Guanidinobutanoate + Ammonia (R03180, EC 3.5.1.4). Catalysed by amidase: KBP30_06225, KBP30_06530, KBP30_38725.
D-Arginine <=> 5-Guanidino-2-oxopentanoate. D-Arginine + H2O + Oxygen <=> 5-Guanidino-2-oxopentanoate + Ammonia + Hydrogen peroxide (R02923, EC 1.4.3.3). Catalysed by D-amino-acid oxidase: KBP30_07660.
Indole <=> L-Tryptophan. L-Serine + Indole <=> L-Tryptophan + H2O (R00674, EC 4.2.1.20). Catalysed by tryptophan synthase alpha chain: trpA; tryptophan synthase beta chain: trpB; tryptophan synthase beta chain: KBP30_33640.
D-Gluconic acid <=> 6-Phospho-D-gluconate. ATP + D-Gluconic acid <=> ADP + 6-Phospho-D-gluconate (R01737, EC 2.7.1.12). Catalysed by gluconokinase: KBP30_31710.
Thymidine <=> dTMP. dTMP + H2O <=> Thymidine + Orthophosphate (R01569, EC 3.1.3.5). Catalysed by 5'-nucleotidase: KBP30_25290.
7,8-Diaminononanoate <=> 8-Amino-7-(carboxyamino)nonanoate. 7,8-Diaminononanoate + CO2 <=> 8-Amino-7-(carboxyamino)nonanoate (R12933, EC 6.3.3.3). Catalysed by dethiobiotin synthetase: bioD.
3-Hydroxypimeloyl-CoA <=> 3-Oxopimeloyl-CoA. 3-Hydroxypimeloyl-CoA + NAD+ <=> 3-Oxopimeloyl-CoA + NADH + H+ (R05305, EC 1.1.1.35). Catalysed by 3-hydroxyacyl-CoA dehydrogenase / enoyl-CoA hydratase / 3-hydroxybutyryl-CoA epimerase: KBP30_07695.
3-Oxopimeloyl-CoA <=> Glutaryl-CoA. 3-Oxopimeloyl-CoA + CoA <=> Glutaryl-CoA + Acetyl-CoA (R05586, EC 2.3.1.16). Catalysed by acetyl-CoA acyltransferase: KBP30_11020.
Urea <=> HCO3-. Urea + 2 H2O <=> HCO3- + 2 Ammonia (R13420, EC 3.5.1.5). Catalysed by urease subunit gamma/beta: ureA (KBP30_13305).
ADP-glucose <=> alpha-Maltose 1-phosphate. ADP-glucose + D-Glucose 1-phosphate <=> ADP + alpha-Maltose 1-phosphate (R11530, EC 2.4.1.342). Catalysed by alpha-maltose-1-phosphate synthase: glgA (KBP30_06565).
Starch <=> Dextrin. Starch <=> Dextrin + Maltose (R02112, EC 3.2.1.1). Catalysed by alpha-amylase: KBP30_02840; maltose alpha-D-glucosyltransferase / alpha-amylase: treS (KBP30_13760), treS (KBP30_37495).
Maltodextrin <=> Maltose. Maltodextrin + H2O <=> Maltose (R11262, EC 3.2.1.1). Catalysed by alpha-amylase: KBP30_02840; maltose alpha-D-glucosyltransferase / alpha-amylase: treS.
Maltose <=> D-Glucose. Maltose + H2O <=> 2 D-Glucose (R00028, EC 3.2.1.20). Catalysed by alpha-glucosidase: KBP30_02805, KBP30_07875, KBP30_30160.
Maltose <=> alpha,alpha-Trehalose (R01557, EC 5.4.99.16). Catalysed by maltose alpha-D-glucosyltransferase / alpha-amylase: treS.
Maltose <=> D-Glucose. Amylose + n D-Glucose <=> n Maltose (R05196, EC 2.4.1.25). Catalysed by 4-alpha-glucanotransferase: malQ.
Naringenin <=> Naringenin 7-O-beta-D-glucoside. Naringenin 7-O-beta-D-glucoside + H2O <=> Naringenin + beta-D-Glucose (R13081, EC 3.2.1.21). Catalysed by beta-glucosidase: KBP30_08110.
Tyramine <=> 4-Hydroxyphenylacetaldehyde. Tyramine + H2O + Oxygen <=> 4-Hydroxyphenylacetaldehyde + Ammonia + Hydrogen peroxide (R02382, EC 1.4.3.21). Catalysed by primary-amine oxidase: KBP30_10680.
